Aquifex_aeolicus_VF5_SEED_model (dengxiao01/model_contorl): Thiamine metabolism
Organism: Aquifex aeolicus VF5
3 reactions and 2 genes.
The model file names no subsystems; reactions are grouped by the subsystem or pathway that their identifiers have in BiGG, VMH, KEGG or MetaCyc, so a group may be only a fragment of its pathway.

- H(+) + thiamine diphosphate + AMP ⇌ ATP + thiamine in the cytoplasm. mnxr104886c3 (EC 2.7.6.2), no gene assigned. Rhea 11576, 11577; KEGG R00619; MetaNetX MNXR104886.
- glycine → 2-iminoacetate in the cytoplasm. mnxr135560c3 (EC 1.4.3.19), encoded by peg.499. MetaNetX MNXR135560.
- H(+) + pyruvate + D-glyceraldehyde 3-phosphate → CO2 + 1-deoxy-D-xylulose 5-phosphate in the cytoplasm. mnxr153417c3 (EC 2.2.1.7), encoded by peg.613. Rhea 12605, 12606; KEGG R05636; MetaNetX MNXR153417.